A KEGG organism pathway
Organism: Paenibacillus algicola (Prokaryotes > Bacteria > Bacilli > Paenibacillus) (part 2 of 6)
The steps and any description are KEGG's general ones. This genome's genes are matched to them by orthology.

## Reaction sequence 10
5) 2-Phospho-4-(cytidine 5'-diphospho)-2-C-methyl-D-erythritol <=> 2-C-Methyl-D-erythritol 2,4-cyclodiphosphate. 2-Phospho-4-(cytidine 5'-diphospho)-2-C-methyl-D-erythritol <=> 2-C-Methyl-D-erythritol 2,4-cyclodiphosphate + CMP (R05637, EC 4.6.1.12). Catalysed by 2-C-methyl-D-erythritol 2,4-cyclodiphosphate synthase: E6C60_3758.
6) 2-C-Methyl-D-erythritol 2,4-cyclodiphosphate <=> 1-Hydroxy-2-methyl-2-butenyl 4-diphosphate. 2-C-Methyl-D-erythritol 2,4-cyclodiphosphate + 2 Reduced ferredoxin <=> 1-Hydroxy-2-methyl-2-butenyl 4-diphosphate + H2O + 2 Oxidized ferredoxin (R08689, EC 1.17.7.1). Catalysed by (E)-4-hydroxy-3-methylbut-2-enyl-diphosphate synthase: E6C60_1236. Alternatively: 1-Hydroxy-2-methyl-2-butenyl 4-diphosphate + H2O + Oxidized flavodoxin <=> 2-C-Methyl-D-erythritol 2,4-cyclodiphosphate + Reduced flavodoxin (R10859, EC 1.17.7.3). Catalysed by (E)-4-hydroxy-3-methylbut-2-enyl-diphosphate synthase: E6C60_1236.
7) 1-Hydroxy-2-methyl-2-butenyl 4-diphosphate <=> Isopentenyl diphosphate. 1-Hydroxy-2-methyl-2-butenyl 4-diphosphate + 2 Reduced ferredoxin + 2 H+ <=> Isopentenyl diphosphate + 2 Oxidized ferredoxin + H2O (R05884, EC 1.17.7.4). Catalysed by 4-hydroxy-3-methylbut-2-en-1-yl diphosphate reductase: E6C60_3151.
8) Isopentenyl diphosphate <=> Dimethylallyl diphosphate (R01123, EC 5.3.3.2). Catalysed by isopentenyl-diphosphate Delta-isomerase: E6C60_3923.

## Reaction sequence 11
1) L-Glutamyl-tRNA(Glu) <=> (S)-4-Amino-5-oxopentanoate. L-Glutamyl-tRNA(Glu) + NADPH + H+ <=> (S)-4-Amino-5-oxopentanoate + tRNA(Glu) + NADP+ (R04109, EC 1.2.1.70). Catalysed by glutamyl-tRNA reductase: E6C60_1242.
2) (S)-4-Amino-5-oxopentanoate <=> 5-Aminolevulinate. 5-Aminolevulinate <=> (S)-4-Amino-5-oxopentanoate (R02272, EC 5.4.3.8). Catalysed by glutamate-1-semialdehyde 2,1-aminomutase: E6C60_0650, E6C60_1248.
3) 5-Aminolevulinate <=> Porphobilinogen. 2 5-Aminolevulinate <=> Porphobilinogen + 2 H2O (R00036, EC 4.2.1.24). Catalysed by porphobilinogen synthase: E6C60_1247.
4) Porphobilinogen <=> Hydroxymethylbilane. 4 Porphobilinogen + H2O <=> Hydroxymethylbilane + 4 Ammonia (R00084, EC 2.5.1.61). Catalysed by hydroxymethylbilane synthase: E6C60_1245.
5) Hydroxymethylbilane <=> Uroporphyrinogen III. Hydroxymethylbilane <=> Uroporphyrinogen III + H2O (R03165, EC 4.2.1.75). Catalysed by uroporphyrinogen-III synthase: E6C60_3953; uroporphyrinogen III methyltransferase / synthase: E6C60_1246.
6) Uroporphyrinogen III <=> Coproporphyrinogen III. Uroporphyrinogen III <=> Coproporphyrinogen III + 4 CO2 (R03197, EC 4.1.1.37). Catalysed by uroporphyrinogen decarboxylase: E6C60_2796.
7) Coproporphyrinogen III <=> Coproporphyrin III. Coproporphyrinogen III + 3 Oxygen <=> Coproporphyrin III + 3 Hydrogen peroxide (R04178, EC 1.3.3.15). Catalysed by protoporphyrinogen/coproporphyrinogen III oxidase: E6C60_2267.
8) Coproporphyrin III <=> Fe-coproporphyrin III. Fe-coproporphyrin III + 2 H+ <=> Coproporphyrin III + Fe2+ (R11329, EC 4.99.1.9). Catalysed by protoporphyrin/coproporphyrin ferrochelatase: E6C60_2795.
9) Fe-coproporphyrin III <=> Heme. Fe-coproporphyrin III + 2 Hydrogen peroxide <=> Heme + 2 CO2 + 4 H2O (R11522, EC 1.3.98.5). Catalysed by hydrogen peroxide-dependent heme synthase: E6C60_3442.

## Reaction sequence 12
1) L-Aspartate <=> 4-Phospho-L-aspartate. Reaction R00480 (E6C60_1739, E6C60_2450), as in step 1 of reaction sequence 8.
2) 4-Phospho-L-aspartate <=> L-Aspartate 4-semialdehyde. Reaction R02291 (E6C60_2451), as in step 2 of reaction sequence 8.
3) L-Aspartate 4-semialdehyde <=> (2S,4S)-4-Hydroxy-2,3,4,5-tetrahydrodipicolinate. L-Aspartate 4-semialdehyde + Pyruvate <=> (2S,4S)-4-Hydroxy-2,3,4,5-tetrahydrodipicolinate + H2O (R10147, EC 4.3.3.7). Catalysed by 4-hydroxy-tetrahydrodipicolinate synthase: E6C60_2449.
4) (2S,4S)-4-Hydroxy-2,3,4,5-tetrahydrodipicolinate <=> 2,3,4,5-Tetrahydrodipicolinate. 2,3,4,5-Tetrahydrodipicolinate + NAD+ + H2O <=> (2S,4S)-4-Hydroxy-2,3,4,5-tetrahydrodipicolinate + NADH + H+ (R04198, EC 1.17.1.8). Catalysed by 4-hydroxy-tetrahydrodipicolinate reductase: E6C60_1878. Alternatively: 2,3,4,5-Tetrahydrodipicolinate + NADP+ + H2O <=> (2S,4S)-4-Hydroxy-2,3,4,5-tetrahydrodipicolinate + NADPH + H+ (R04199, EC 1.17.1.8). Catalysed by 4-hydroxy-tetrahydrodipicolinate reductase: E6C60_1878.
5) 2,3,4,5-Tetrahydrodipicolinate <=> LL-2,6-Diaminoheptanedioate. LL-2,6-Diaminoheptanedioate + 2-Oxoglutarate <=> 2,3,4,5-Tetrahydrodipicolinate + L-Glutamate + H2O (R07613, EC 2.6.1.83). Catalysed by LL-diaminopimelate aminotransferase: E6C60_0387, E6C60_1545.
6) LL-2,6-Diaminoheptanedioate <=> meso-2,6-Diaminoheptanedioate (R02735, EC 5.1.1.7). Catalysed by diaminopimelate epimerase: E6C60_1640.
7) meso-2,6-Diaminoheptanedioate <=> L-Lysine. meso-2,6-Diaminoheptanedioate <=> L-Lysine + CO2 (R00451, EC 4.1.1.20). Catalysed by diaminopimelate decarboxylase: E6C60_1793.

## Reaction sequence 13
1) ADP <=> dADP. dADP + Thioredoxin disulfide + H2O <=> Thioredoxin + ADP (R02017, EC 1.17.4.1). Catalysed by ribonucleoside-diphosphate reductase alpha chain: E6C60_0494, E6C60_2720; ribonucleoside-diphosphate reductase beta chain: E6C60_0492.
2) dADP <=> dATP. ATP + dADP <=> ADP + dATP (R01137, EC 2.7.4.6). Catalysed by nucleoside-diphosphate kinase: E6C60_1849.
3) New starting compound: GDP <=> dGDP. dGDP + Thioredoxin disulfide + H2O <=> GDP + Thioredoxin (R02019, EC 1.17.4.1). Catalysed by ribonucleoside-diphosphate reductase alpha chain: E6C60_0494, E6C60_2720; ribonucleoside-diphosphate reductase beta chain: E6C60_0492.
4) dGDP <=> dGTP. ATP + dGDP <=> ADP + dGTP (R01857, EC 2.7.4.6). Catalysed by nucleoside-diphosphate kinase: E6C60_1849.
5) New starting compound: CDP <=> dCDP. dCDP + Thioredoxin disulfide + H2O <=> Thioredoxin + CDP (R02024, EC 1.17.4.1). Catalysed by ribonucleoside-diphosphate reductase alpha chain: E6C60_0494, E6C60_2720; ribonucleoside-diphosphate reductase beta chain: E6C60_0492.
6) dCDP <=> dCTP. ATP + dCDP <=> ADP + dCTP (R02326, EC 2.7.4.6). Catalysed by nucleoside-diphosphate kinase: E6C60_1849.
7) New starting compound: UDP <=> dUDP. dUDP + Thioredoxin disulfide + H2O <=> Thioredoxin + UDP (R02018, EC 1.17.4.1). Catalysed by ribonucleoside-diphosphate reductase alpha chain: E6C60_0494, E6C60_2720; ribonucleoside-diphosphate reductase beta chain: E6C60_0492.
8) dUDP <=> dUTP. ATP + dUDP <=> ADP + dUTP (R02331, EC 2.7.4.6). Catalysed by nucleoside-diphosphate kinase: E6C60_1849.

## Reaction sequence 14
1) L-Glutamyl-tRNA(Glu) <=> (S)-4-Amino-5-oxopentanoate. Reaction R04109 (E6C60_1242), as in step 1 of reaction sequence 11.
2) (S)-4-Amino-5-oxopentanoate <=> 5-Aminolevulinate. Reaction R02272 (E6C60_0650, E6C60_1248), as in step 2 of reaction sequence 11.
3) 5-Aminolevulinate <=> Porphobilinogen. Reaction R00036 (E6C60_1247), as in step 3 of reaction sequence 11.
4) Porphobilinogen <=> Hydroxymethylbilane. Reaction R00084 (E6C60_1245), as in step 4 of reaction sequence 11.
5) Hydroxymethylbilane <=> Uroporphyrinogen III. Reaction R03165 (E6C60_3953, E6C60_1246), as in step 5 of reaction sequence 11.
6) Uroporphyrinogen III <=> Precorrin 2. 2 S-Adenosyl-L-methionine + Uroporphyrinogen III <=> 2 S-Adenosyl-L-homocysteine + Precorrin 2 (R03194, EC 2.1.1.107). Catalysed by uroporphyrinogen III methyltransferase / synthase: E6C60_1246.
7) Precorrin 2 <=> Sirohydrochlorin. Precorrin 2 + NAD+ <=> Sirohydrochlorin + NADH + H+ (R03947, EC 1.3.1.76). Catalysed by precorrin-2 dehydrogenase: E6C60_1244.
8) Sirohydrochlorin <=> Siroheme. Siroheme + 2 H+ <=> Fe2+ + Sirohydrochlorin (R02864, EC 4.99.1.4). Catalysed by sirohydrochlorin ferrochelatase: E6C60_0738.

## Reaction sequence 15
1) GTP <=> Formamidopyrimidine nucleoside triphosphate. GTP + H2O <=> Formamidopyrimidine nucleoside triphosphate (R00428, EC 3.5.4.16). Catalysed by GTP cyclohydrolase IA: E6C60_0636; GTP cyclohydrolase IB: E6C60_2297.
2) Formamidopyrimidine nucleoside triphosphate <=> 2,5-Diaminopyrimidine nucleoside triphosphate. Formamidopyrimidine nucleoside triphosphate + H2O <=> 2,5-Diaminopyrimidine nucleoside triphosphate + Formate (R05046, EC 3.5.4.16). Catalysed by GTP cyclohydrolase IA: E6C60_0636; GTP cyclohydrolase IB: E6C60_2297.
3) 2,5-Diaminopyrimidine nucleoside triphosphate <=> 2,5-Diamino-6-(5'-triphosphoryl-3',4'-trihydroxy-2'-oxopentyl)-amino-4-oxopyrimidine (R05048, EC 3.5.4.16). Catalysed by GTP cyclohydrolase IA: E6C60_0636; GTP cyclohydrolase IB: E6C60_2297.
4) 2,5-Diamino-6-(5'-triphosphoryl-3',4'-trihydroxy-2'-oxopentyl)-amino-4-oxopyrimidine <=> 7,8-Dihydroneopterin 3'-triphosphate. 7,8-Dihydroneopterin 3'-triphosphate + H2O <=> 2,5-Diamino-6-(5'-triphosphoryl-3',4'-trihydroxy-2'-oxopentyl)-amino-4-oxopyrimidine (R04639, EC 3.5.4.16). Catalysed by GTP cyclohydrolase IA: E6C60_0636; GTP cyclohydrolase IB: E6C60_2297.
5) 7,8-Dihydroneopterin 3'-triphosphate <=> 6-Carboxy-5,6,7,8-tetrahydropterin. 7,8-Dihydroneopterin 3'-triphosphate + H2O <=> 6-Carboxy-5,6,7,8-tetrahydropterin + Acetaldehyde + Triphosphate (R09959, EC 4.1.2.50). Catalysed by 6-pyruvoyltetrahydropterin/6-carboxytetrahydropterin synthase: E6C60_1171.
6) 6-Carboxy-5,6,7,8-tetrahydropterin <=> 7-Carboxy-7-carbaguanine. 6-Carboxy-5,6,7,8-tetrahydropterin <=> 7-Carboxy-7-carbaguanine + Ammonia (R10002, EC 4.3.99.3). Catalysed by 7-carboxy-7-deazaguanine synthase: E6C60_1170.
7) 7-Carboxy-7-carbaguanine <=> 7-Cyano-7-carbaguanine. 2 ATP + Ammonia + 7-Carboxy-7-carbaguanine <=> 2 AMP + 2 Diphosphate + 7-Cyano-7-carbaguanine (R09978, EC 6.3.4.20). Catalysed by 7-cyano-7-deazaguanine synthase: E6C60_1172.
8) 7-Cyano-7-carbaguanine <=> 7-Aminomethyl-7-carbaguanine. 7-Aminomethyl-7-carbaguanine + 2 NADP+ <=> 7-Cyano-7-carbaguanine + 2 NADPH + 2 H+ (R07605, EC 1.7.1.13). Catalysed by 7-cyano-7-deazaguanine reductase: E6C60_1169.

## Reaction sequence 16
1) Phosphoenolpyruvate + D-Erythrose 4-phosphate <=> 2-Dehydro-3-deoxy-D-arabino-heptonate 7-phosphate. Phosphoenolpyruvate + D-Erythrose 4-phosphate + H2O <=> 2-Dehydro-3-deoxy-D-arabino-heptonate 7-phosphate + Orthophosphate (R01826, EC 2.5.1.54). Catalysed by 3-deoxy-7-phosphoheptulonate synthase: E6C60_3145.
2) 2-Dehydro-3-deoxy-D-arabino-heptonate 7-phosphate <=> 3-Dehydroquinate. 2-Dehydro-3-deoxy-D-arabino-heptonate 7-phosphate <=> 3-Dehydroquinate + Orthophosphate (R03083, EC 4.2.3.4). Catalysed by 3-dehydroquinate synthase: E6C60_1852.
3) 3-Dehydroquinate <=> 3-Dehydroshikimate. 3-Dehydroquinate <=> 3-Dehydroshikimate + H2O (R03084, EC 4.2.1.10). Catalysed by 3-dehydroquinate dehydratase II: E6C60_1736.
4) 3-Dehydroshikimate <=> Shikimate. Shikimate + NADP+ <=> 3-Dehydroshikimate + NADPH + H+ (R02413, EC 1.1.1.25). Catalysed by shikimate dehydrogenase: E6C60_1413.
5) Shikimate <=> Shikimate 3-phosphate. ATP + Shikimate <=> ADP + Shikimate 3-phosphate (R02412, EC 2.7.1.71). Catalysed by shikimate kinase: E6C60_1606.
6) Shikimate 3-phosphate <=> 5-O-(1-Carboxyvinyl)-3-phosphoshikimate. Phosphoenolpyruvate + Shikimate 3-phosphate <=> Orthophosphate + 5-O-(1-Carboxyvinyl)-3-phosphoshikimate (R03460, EC 2.5.1.19). Catalysed by 3-phosphoshikimate 1-carboxyvinyltransferase: E6C60_1608.
7) 5-O-(1-Carboxyvinyl)-3-phosphoshikimate <=> Chorismate. 5-O-(1-Carboxyvinyl)-3-phosphoshikimate <=> Chorismate + Orthophosphate (R01714, EC 4.2.3.5). Catalysed by chorismate synthase: E6C60_1105.

## Reaction sequence 17
1) D-Fructose 6-phosphate <=> D-Glucosamine 6-phosphate. L-Glutamine + D-Fructose 6-phosphate <=> L-Glutamate + D-Glucosamine 6-phosphate (R00768, EC 2.6.1.16). Catalysed by glutamine---fructose-6-phosphate transaminase (isomerizing): E6C60_3685.
2) D-Glucosamine 6-phosphate <=> alpha-D-Glucosamine 1-phosphate. alpha-D-Glucosamine 1-phosphate <=> D-Glucosamine 6-phosphate (R02060, EC 5.4.2.10). Catalysed by phosphoglucosamine mutase: E6C60_3686.
3) alpha-D-Glucosamine 1-phosphate <=> N-Acetyl-alpha-D-glucosamine 1-phosphate. Acetyl-CoA + alpha-D-Glucosamine 1-phosphate <=> CoA + N-Acetyl-alpha-D-glucosamine 1-phosphate (R05332, EC 2.3.1.157). Catalysed by bifunctional UDP-N-acetylglucosamine pyrophosphorylase / glucosamine-1-phosphate N-acetyltransferase: E6C60_0038.
4) N-Acetyl-alpha-D-glucosamine 1-phosphate <=> UDP-N-acetyl-alpha-D-glucosamine. UTP + N-Acetyl-alpha-D-glucosamine 1-phosphate <=> Diphosphate + UDP-N-acetyl-alpha-D-glucosamine (R00416, EC 2.7.7.23). Catalysed by bifunctional UDP-N-acetylglucosamine pyrophosphorylase / glucosamine-1-phosphate N-acetyltransferase: E6C60_0038.
5) UDP-N-acetyl-alpha-D-glucosamine <=> UDP-N-acetyl-3-(1-carboxyvinyl)-D-glucosamine. Phosphoenolpyruvate + UDP-N-acetyl-alpha-D-glucosamine <=> UDP-N-acetyl-3-(1-carboxyvinyl)-D-glucosamine + Orthophosphate (R00660, EC 2.5.1.7). Catalysed by UDP-N-acetylglucosamine 1-carboxyvinyltransferase: E6C60_0127, E6C60_1526, E6C60_3897.
6) UDP-N-acetyl-3-(1-carboxyvinyl)-D-glucosamine <=> UDP-N-acetylmuramate. UDP-N-acetylmuramate + NAD+ <=> UDP-N-acetyl-3-(1-carboxyvinyl)-D-glucosamine + NADH + H+ (R03191, EC 1.3.1.98). Catalysed by UDP-N-acetylmuramate dehydrogenase: E6C60_1525, E6C60_2321. Alternatively: UDP-N-acetylmuramate + NADP+ <=> UDP-N-acetyl-3-(1-carboxyvinyl)-D-glucosamine + NADPH + H+ (R03192, EC 1.3.1.98). Catalysed by UDP-N-acetylmuramate dehydrogenase: E6C60_1525, E6C60_2321.

## Reaction sequence 18 (genes listed for only part of it)
1) Geranylgeranyl diphosphate <=> Prephytoene diphosphate. 2 Geranylgeranyl diphosphate <=> Diphosphate + Prephytoene diphosphate (R02065, EC 2.5.1.32). Catalysed by 15-cis-phytoene synthase: E6C60_1950.
2) Prephytoene diphosphate <=> 15-cis-Phytoene. Prephytoene diphosphate <=> Diphosphate + 15-cis-Phytoene (R04218, EC 2.5.1.32). Catalysed by 15-cis-phytoene synthase: E6C60_1950.
3) 15-cis-Phytoene <=> 15,9'-dicis-Phytofluene. Reaction R09653. No gene is listed for this step.
4) 15,9'-dicis-Phytofluene <=> 9,15,9'-tricis-zeta-Carotene. Reaction R09654. No gene is listed for this step.
5) 9,15,9'-tricis-zeta-Carotene <=> 9,9'-dicis-zeta-Carotene. Reaction R09655. No gene is listed for this step.
6) 9,9'-dicis-zeta-Carotene <=> 7,9,9'-tricis-Neurosporene. Reaction R09656. No gene is listed for this step.
7) 7,9,9'-tricis-Neurosporene <=> 7,9,7',9'-tetracis-Lycopene. Reaction R09658. No gene is listed for this step.
8) 7,9,7',9'-tetracis-Lycopene <=> Lycopene. Reaction R07512. No gene is listed for this step.
9) From the product of step 2: 15-cis-Phytoene <=> all-trans-Phytofluene. 15-cis-Phytoene + Acceptor <=> all-trans-Phytofluene + Reduced acceptor (R09692, EC 1.3.99.28, 1.3.99.29, 1.3.99.31). Catalysed by phytoene desaturase: E6C60_1948, E6C60_1949.
10) all-trans-Phytofluene <=> all-trans-zeta-Carotene. all-trans-Phytofluene + Acceptor <=> all-trans-zeta-Carotene + Reduced acceptor (R04787, EC 1.3.99.28, 1.3.99.29, 1.3.99.31). Catalysed by phytoene desaturase: E6C60_1948, E6C60_1949.
11) all-trans-zeta-Carotene <=> all-trans-Neurosporene. all-trans-zeta-Carotene + Reduced acceptor + Oxygen <=> all-trans-Neurosporene + 2 H2O + Acceptor (R04798, EC 1.3.99.26, 1.3.99.28, 1.3.99.31). Catalysed by phytoene desaturase: E6C60_1948, E6C60_1949.
12) all-trans-Neurosporene <=> Lycopene. all-trans-Neurosporene + Reduced acceptor + Oxygen <=> Lycopene + Acceptor + 2 H2O (R04800, EC 1.3.99.26, 1.3.99.31). Catalysed by phytoene desaturase: E6C60_1948, E6C60_1949.

## Reaction sequence 19
1) UDP <=> dUDP. Reaction R02018 (E6C60_0494, E6C60_2720, E6C60_0492), as in step 7 of reaction sequence 13.
2) dUDP <=> dUTP. Reaction R02331 (E6C60_1849), as in step 8 of reaction sequence 13.
3) dUTP <=> dUMP. dUTP + H2O <=> dUMP + Diphosphate (R02100, EC 3.6.1.23). Catalysed by dUTP diphosphatase: E6C60_2454.
4) dUMP <=> dTMP. dUMP + 5,10-Methylenetetrahydrofolate <=> Dihydrofolate + dTMP (R02101, EC 2.1.1.45). Catalysed by thymidylate synthase: E6C60_2075.
5) dTMP <=> dTDP. ATP + dTMP <=> ADP + dTDP (R02094, EC 2.7.4.9). Catalysed by dTMP kinase: E6C60_0015.
6) dTDP <=> dTTP. ATP + dTDP <=> ADP + dTTP (R02093, EC 2.7.4.6). Catalysed by nucleoside-diphosphate kinase: E6C60_1849.

## Reaction sequence 20
1) L-Glutamate <=> N-Acetyl-L-glutamate. Acetyl-CoA + L-Glutamate <=> CoA + N-Acetyl-L-glutamate (R00259, EC 2.3.1.1). Catalysed by amino-acid N-acetyltransferase: E6C60_1439; glutamate N-acetyltransferase / amino-acid N-acetyltransferase: E6C60_3842.
2) N-Acetyl-L-glutamate <=> N-Acetyl-L-glutamate 5-phosphate. ATP + N-Acetyl-L-glutamate <=> ADP + N-Acetyl-L-glutamate 5-phosphate (R02649, EC 2.7.2.8). Catalysed by acetylglutamate kinase: E6C60_3841.
3) N-Acetyl-L-glutamate 5-phosphate <=> N-Acetyl-L-glutamate 5-semialdehyde. N-Acetyl-L-glutamate 5-semialdehyde + Orthophosphate + NADP+ <=> N-Acetyl-L-glutamate 5-phosphate + NADPH + H+ (R03443, EC 1.2.1.38). Catalysed by N-acetyl-gamma-glutamyl-phosphate reductase: E6C60_3843.
4) N-Acetyl-L-glutamate 5-semialdehyde <=> N-Acetylornithine. N-Acetylornithine + 2-Oxoglutarate <=> N-Acetyl-L-glutamate 5-semialdehyde + L-Glutamate (R02283, EC 2.6.1.11). Catalysed by acetylornithine/N-succinyldiaminopimelate aminotransferase: E6C60_3840.
5) N-Acetylornithine <=> L-Ornithine. N-Acetylornithine + L-Glutamate <=> L-Ornithine + N-Acetyl-L-glutamate (R02282, EC 2.3.1.35). Catalysed by glutamate N-acetyltransferase / amino-acid N-acetyltransferase: E6C60_3842.

## Reaction sequence 21
1) IMP <=> Xanthosine 5'-phosphate. IMP + NAD+ + H2O <=> Xanthosine 5'-phosphate + NADH + H+ (R01130, EC 1.1.1.205). Catalysed by IMP dehydrogenase: E6C60_0082.
2) Xanthosine 5'-phosphate <=> GMP. ATP + Xanthosine 5'-phosphate + Ammonia <=> AMP + Diphosphate + GMP (R01230, EC 6.3.5.2). Catalysed by GMP synthase (glutamine-hydrolysing): E6C60_0659. Alternatively: ATP + Xanthosine 5'-phosphate + L-Glutamine + H2O <=> AMP + Diphosphate + GMP + L-Glutamate (R01231, EC 6.3.5.2). Catalysed by GMP synthase (glutamine-hydrolysing): E6C60_0659.
3) GMP <=> GDP. ATP + GMP <=> ADP + GDP (R00332, EC 2.7.4.8). Catalysed by guanylate kinase: E6C60_1645.
4) GDP <=> GTP. ATP + GDP <=> ADP + GTP (R00330, EC 2.7.4.6). Catalysed by nucleoside-diphosphate kinase: E6C60_1849.

## Reaction sequence 22
1) UMP <=> UDP. ATP + UMP <=> ADP + UDP (R00158, EC 2.7.4.22). Catalysed by uridylate kinase: E6C60_2475.
2) UDP <=> UTP. ATP + UDP <=> ADP + UTP (R00156, EC 2.7.4.6). Catalysed by nucleoside-diphosphate kinase: E6C60_1849.
3) UTP <=> CTP. ATP + UTP + Ammonia <=> ADP + Orthophosphate + CTP (R00571, EC 6.3.4.2). Catalysed by CTP synthase: E6C60_0124. Alternatively: ATP + UTP + L-Glutamine + H2O <=> ADP + Orthophosphate + CTP + L-Glutamate (R00573, EC 6.3.4.2). Catalysed by CTP synthase: E6C60_0124.
4) CTP <=> CDP. ATP + CDP <=> ADP + CTP (R00570, EC 2.7.4.6). Catalysed by nucleoside-diphosphate kinase: E6C60_1849.

## Reaction sequence 23
1) beta-D-Glucose 6-phosphate <=> D-Glucono-1,5-lactone 6-phosphate. beta-D-Glucose 6-phosphate + NADP+ <=> D-Glucono-1,5-lactone 6-phosphate + NADPH + H+ (R02736, EC 1.1.1.363, 1.1.1.49). Catalysed by glucose-6-phosphate 1-dehydrogenase: E6C60_3500. Alternatively: beta-D-Glucose 6-phosphate + NAD+ <=> D-Glucono-1,5-lactone 6-phosphate + NADH + H+ (R10907, EC 1.1.1.363). Catalysed by glucose-6-phosphate 1-dehydrogenase: E6C60_3500.
2) D-Glucono-1,5-lactone 6-phosphate <=> 6-Phospho-D-gluconate. D-Glucono-1,5-lactone 6-phosphate + H2O <=> 6-Phospho-D-gluconate (R02035, EC 3.1.1.31). Catalysed by 6-phosphogluconolactonase: E6C60_0483, E6C60_2367.
3) 6-Phospho-D-gluconate <=> D-Ribulose 5-phosphate. 6-Phospho-D-gluconate + NADP+ <=> D-Ribulose 5-phosphate + CO2 + NADPH + H+ (R01528, EC 1.1.1.44). Catalysed by 6-phosphogluconate dehydrogenase: E6C60_1604. Alternatively: 6-Phospho-D-gluconate + NAD+ <=> D-Ribulose 5-phosphate + CO2 + NADH + H+ (R10221, EC 1.1.1.343). Catalysed by 6-phosphogluconate dehydrogenase: E6C60_1604.

## Reaction sequence 24
1) L-Aspartate <=> Iminoaspartate. L-Aspartate + Oxygen <=> Iminoaspartate + Hydrogen peroxide (R00481, EC 1.4.3.16). Catalysed by L-aspartate oxidase: E6C60_0061.
2) Iminoaspartate <=> Quinolinate. Quinolinate + 2 H2O + Orthophosphate <=> Iminoaspartate + Glycerone phosphate (R04292, EC 2.5.1.72). Catalysed by quinolinate synthase: E6C60_0060.
3) Quinolinate <=> Nicotinate D-ribonucleotide. Nicotinate D-ribonucleotide + Diphosphate + CO2 <=> Quinolinate + 5-Phospho-alpha-D-ribose 1-diphosphate (R03348, EC 2.4.2.19). Catalysed by nicotinate-nucleotide pyrophosphorylase (carboxylating): E6C60_0062.
4) Nicotinate D-ribonucleotide <=> Deamino-NAD+. ATP + Nicotinate D-ribonucleotide <=> Diphosphate + Deamino-NAD+ (R03005, EC 2.7.7.18). Catalysed by nicotinate-nucleotide adenylyltransferase: E6C60_1415.
5) Deamino-NAD+ <=> NAD+. ATP + Deamino-NAD+ + Ammonia <=> AMP + Diphosphate + NAD+ (R00189, EC 6.3.1.5). Catalysed by NAD+ synthase: E6C60_0625.

## Reaction sequence 25
1) L-Valine <=> 3-Methyl-2-oxobutanoic acid. Reaction R01214 (E6C60_2270), as in step 5 of reaction sequence 4.
2) 3-Methyl-2-oxobutanoic acid <=> 2-Dehydropantoate. 5,10-Methylenetetrahydrofolate + 3-Methyl-2-oxobutanoic acid + H2O <=> Tetrahydrofolate + 2-Dehydropantoate (R01226, EC 2.1.2.11). Catalysed by 3-methyl-2-oxobutanoate hydroxymethyltransferase: E6C60_1884.
3) 2-Dehydropantoate <=> (R)-Pantoate. (R)-Pantoate + NADP+ <=> 2-Dehydropantoate + NADPH + H+ (R02472, EC 1.1.1.169). Catalysed by 2-dehydropantoate 2-reductase: E6C60_1504.
4) New starting compound: L-Aspartate <=> beta-Alanine. L-Aspartate <=> beta-Alanine + CO2 (R00489, EC 4.1.1.11). Catalysed by aspartate 1-decarboxylase: E6C60_1886.
5) (R)-Pantoate + beta-Alanine <=> Pantothenate. ATP + (R)-Pantoate + beta-Alanine <=> AMP + Diphosphate + Pantothenate (R02473, EC 6.3.2.1). Catalysed by pantoate--beta-alanine ligase: E6C60_1885.

## Reaction sequence 26
1) Pantothenate <=> D-4'-Phosphopantothenate. ATP + Pantothenate <=> ADP + D-4'-Phosphopantothenate (R03018, EC 2.7.1.33). Catalysed by type III pantothenate kinase: E6C60_0063.
2) D-4'-Phosphopantothenate <=> (R)-4'-Phosphopantothenoyl-L-cysteine. CTP + D-4'-Phosphopantothenate + L-Cysteine <=> CMP + Diphosphate + (R)-4'-Phosphopantothenoyl-L-cysteine (R04231, EC 6.3.2.5). Catalysed by phosphopantothenoylcysteine decarboxylase / phosphopantothenate---cysteine ligase: E6C60_1648.
3) (R)-4'-Phosphopantothenoyl-L-cysteine <=> Pantetheine 4'-phosphate. (R)-4'-Phosphopantothenoyl-L-cysteine <=> Pantetheine 4'-phosphate + CO2 (R03269, EC 4.1.1.36). Catalysed by phosphopantothenoylcysteine decarboxylase / phosphopantothenate---cysteine ligase: E6C60_1648.
4) Pantetheine 4'-phosphate <=> Dephospho-CoA. ATP + Pantetheine 4'-phosphate <=> Diphosphate + Dephospho-CoA (R03035, EC 2.7.7.3). Catalysed by pantetheine-phosphate adenylyltransferase: E6C60_2558.
5) Dephospho-CoA <=> CoA. ATP + Dephospho-CoA <=> ADP + CoA (R00130, EC 2.7.1.24). Catalysed by dephospho-CoA kinase: E6C60_2839.

## Reaction sequence 27
1) D-Galacturonate <=> D-Tagaturonate (R01983, EC 5.3.1.12). Catalysed by glucuronate isomerase: E6C60_2443.
2) D-Tagaturonate <=> D-Altronate. D-Altronate + NAD+ <=> D-Tagaturonate + NADH + H+ (R02555, EC 1.1.1.58). Catalysed by tagaturonate reductase: E6C60_2442.
3) D-Altronate <=> 2-Dehydro-3-deoxy-D-gluconate. D-Altronate <=> 2-Dehydro-3-deoxy-D-gluconate + H2O (R01540, EC 4.2.1.7). Catalysed by altronate hydrolase: E6C60_2441.
4) 2-Dehydro-3-deoxy-D-gluconate <=> 2-Dehydro-3-deoxy-6-phospho-D-gluconate. ATP + 2-Dehydro-3-deoxy-D-gluconate <=> ADP + 2-Dehydro-3-deoxy-6-phospho-D-gluconate (R01541, EC 2.7.1.45). Catalysed by 2-dehydro-3-deoxygluconokinase: E6C60_3016.
5) 2-Dehydro-3-deoxy-6-phospho-D-gluconate <=> Pyruvate + D-Glyceraldehyde 3-phosphate. 2-Dehydro-3-deoxy-6-phospho-D-gluconate <=> D-Glyceraldehyde 3-phosphate + Pyruvate (R05605, EC 4.1.2.14). Catalysed by 2-dehydro-3-deoxyphosphogluconate aldolase / (4S)-4-hydroxy-2-oxoglutarate aldolase: E6C60_0207, E6C60_3017.

## Reaction sequence 28
1) GTP <=> (8S)-3',8-Cyclo-7,8-dihydroguanosine 5'-triphosphate. GTP + S-Adenosyl-L-methionine + Reduced acceptor <=> (8S)-3',8-Cyclo-7,8-dihydroguanosine 5'-triphosphate + 5'-Deoxyadenosine + L-Methionine + Acceptor (R09394, EC 4.1.99.22). Catalysed by GTP 3',8-cyclase: E6C60_3932.
2) (8S)-3',8-Cyclo-7,8-dihydroguanosine 5'-triphosphate <=> Precursor Z. (8S)-3',8-Cyclo-7,8-dihydroguanosine 5'-triphosphate + H2O <=> Precursor Z + Diphosphate (R11372, EC 4.6.1.17). Catalysed by cyclic pyranopterin monophosphate synthase: E6C60_3330.
3) Precursor Z <=> Molybdopterin. Precursor Z + 2 Thiocarboxy-[sulfur-carrier protein] <=> Molybdopterin + 2 Sulfur-carrier protein (R09395, EC 2.8.1.12). Catalysed by molybdopterin synthase catalytic subunit: E6C60_2895.
4) Molybdopterin <=> Adenylated molybdopterin. ATP + Molybdopterin <=> Diphosphate + Adenylated molybdopterin (R09726, EC 2.7.7.75). Catalysed by molybdopterin adenylyltransferase: E6C60_2411; molybdopterin adenylyltransferase: E6C60_3329.
5) Adenylated molybdopterin <=> Molybdoenzyme molybdenum cofactor. Adenylated molybdopterin + Molybdate <=> Molybdoenzyme molybdenum cofactor + AMP + H2O (R09735, EC 2.10.1.1). Catalysed by molybdopterin molybdotransferase: E6C60_2103.

## Reaction sequence 29
1) IMP <=> N6-(1,2-Dicarboxyethyl)-AMP. GTP + IMP + L-Aspartate <=> GDP + Orthophosphate + N6-(1,2-Dicarboxyethyl)-AMP (R01135, EC 6.3.4.4). Catalysed by adenylosuccinate synthase: E6C60_4170.
2) N6-(1,2-Dicarboxyethyl)-AMP <=> AMP. N6-(1,2-Dicarboxyethyl)-AMP <=> Fumarate + AMP (R01083, EC 4.3.2.2). Catalysed by adenylosuccinate lyase: E6C60_0706.
3) AMP <=> ADP. ATP + AMP <=> 2 ADP (R00127, EC 2.7.4.3). Catalysed by adenylate kinase: E6C60_3715.
4) ADP <=> ATP. ATP + NDP <=> ADP + Nucleoside triphosphate (R00331, EC 2.7.4.6). Catalysed by nucleoside-diphosphate kinase: E6C60_1849.

## Reaction sequence 30
1) L-Arginine <=> Agmatine. L-Arginine <=> Agmatine + CO2 (R00566, EC 4.1.1.19). Catalysed by arginine decarboxylase: E6C60_1601.
2) Agmatine <=> Putrescine. Agmatine + H2O <=> Putrescine + Urea (R01157, EC 3.5.3.11). Catalysed by agmatinase: E6C60_0113.
3) New starting compound: S-Adenosyl-L-methionine <=> S-Adenosylmethioninamine. Reaction R00178 (E6C60_1241, E6C60_3223), as in step 2 of reaction sequence 5.
4) S-Adenosylmethioninamine + Putrescine <=> Spermidine. Reaction R01920 (E6C60_0112), as in step 3 of reaction sequence 5.

## Reaction sequence 31
1) D-Ribulose 5-phosphate + Formaldehyde <=> D-arabino-Hex-3-ulose 6-phosphate (R05338, EC 4.1.2.43). Catalysed by 3-hexulose-6-phosphate synthase: E6C60_2213.
2) D-arabino-Hex-3-ulose 6-phosphate <=> D-Fructose 6-phosphate (R05339, EC 5.3.1.27). Catalysed by 6-phospho-3-hexuloisomerase: E6C60_2212.
3) D-Fructose 6-phosphate <=> D-Fructose 1,6-bisphosphate. Reaction R00756 (E6C60_2776), as in step 3 of reaction sequence 7.
4) D-Fructose 1,6-bisphosphate <=> D-Glyceraldehyde 3-phosphate. Reaction R01068 (E6C60_0126), as in step 4 of reaction sequence 7.

## Reaction sequence 32
1) D-Galactose <=> alpha-D-Galactose (R10619, EC 5.1.3.3). Catalysed by aldose 1-epimerase: E6C60_2638, E6C60_2940, E6C60_3482.
2) alpha-D-Galactose <=> alpha-D-Galactose 1-phosphate. ATP + alpha-D-Galactose <=> ADP + alpha-D-Galactose 1-phosphate (R01092, EC 2.7.1.6). Catalysed by galactokinase: E6C60_1357.
3) alpha-D-Galactose 1-phosphate + UDP-glucose <=> UDP-alpha-D-galactose + D-Glucose 1-phosphate. UDP-glucose + alpha-D-Galactose 1-phosphate <=> D-Glucose 1-phosphate + UDP-alpha-D-galactose (R00955, EC 2.7.7.12). Catalysed by UDPglucose--hexose-1-phosphate uridylyltransferase: E6C60_1359.
4) UDP-alpha-D-galactose <=> UDP-glucose. UDP-glucose <=> UDP-alpha-D-galactose (R00291, EC 5.1.3.2). Catalysed by UDP-glucose 4-epimerase: E6C60_1358, E6C60_2144.

## Reaction sequence 33
1) 3-Methyl-2-oxobutanoic acid + Acetyl-CoA <=> alpha-Isopropylmalate. alpha-Isopropylmalate + CoA <=> Acetyl-CoA + 3-Methyl-2-oxobutanoic acid + H2O (R01213, EC 2.3.3.13). Catalysed by 2-isopropylmalate synthase: E6C60_2755, E6C60_3204.
2) alpha-Isopropylmalate => (2R,3S)-3-Isopropylmalate. alpha-Isopropylmalate <=> 2-Isopropylmaleate + H2O (R03968, EC 4.2.1.33). Catalysed by 3-isopropylmalate/(R)-2-methylmalate dehydratase large subunit: E6C60_1911; 3-isopropylmalate/(R)-2-methylmalate dehydratase small subunit: E6C60_1912. Then: (2R,3S)-3-Isopropylmalate <=> 2-Isopropylmaleate + H2O (R04001, EC 4.2.1.33). Catalysed by 3-isopropylmalate/(R)-2-methylmalate dehydratase large subunit: E6C60_1911; 3-isopropylmalate/(R)-2-methylmalate dehydratase small subunit: E6C60_1912.
3) (2R,3S)-3-Isopropylmalate <=> 4-Methyl-2-oxopentanoate. (2R,3S)-3-Isopropylmalate + NAD+ <=> (2S)-2-Isopropyl-3-oxosuccinate + NADH + H+ (R04426, EC 1.1.1.85). Catalysed by 3-isopropylmalate dehydrogenase: E6C60_1016, E6C60_3202. Then: 4-Methyl-2-oxopentanoate + CO2 <=> (2S)-2-Isopropyl-3-oxosuccinate (R01652). Non-enzymatic.

## Reaction sequence 34 (genes listed for only part of it)
1) Acetyl-CoA <=> Malonyl-CoA. ATP + Acetyl-CoA + HCO3- <=> ADP + Orthophosphate + Malonyl-CoA (R00742, EC 6.4.1.2). Catalysed by acetyl-CoA carboxylase, biotin carboxylase subunit: E6C60_1751; acetyl-CoA carboxylase carboxyl transferase subunit alpha: E6C60_2862; acetyl-CoA carboxylase carboxyl transferase subunit beta: E6C60_2863; acetyl-CoA carboxylase biotin carboxyl carrier protein: E6C60_1750.
2) Malonyl-CoA <=> Malonyl-[acyl-carrier protein]. Malonyl-CoA + Acyl-carrier protein <=> CoA + Malonyl-[acyl-carrier protein] (R01626, EC 2.3.1.39). Catalysed by [acyl-carrier-protein] S-malonyltransferase: E6C60_2550.
3) From the substrate of step 1: Acetyl-CoA <=> Acetyl-[acyl-carrier protein]. Reaction R01624. No gene is listed for this step.
4) Acetyl-[acyl-carrier protein] + Malonyl-[acyl-carrier protein] <=> Acetoacetyl-[acp]. Reaction R04355 (E6C60_2547), as in step 1 of reaction sequence 1.
- Alternative to steps 3-4: Acetyl-CoA + Malonyl-[acyl-carrier protein] <=> Acetoacetyl-[acp]. Acetyl-CoA + Malonyl-[acyl-carrier protein] <=> Acetoacetyl-[acp] + CoA + CO2 (R10707, EC 2.3.1.180). Catalysed by 3-oxoacyl-[acyl-carrier-protein] synthase III: E6C60_0688, E6C60_2551.

## Reaction sequence 35
1) D-Glucose 1-phosphate <=> dTDP-glucose. dTTP + D-Glucose 1-phosphate <=> Diphosphate + dTDP-glucose (R02328, EC 2.7.7.24). Catalysed by glucose-1-phosphate thymidylyltransferase: E6C60_1183, E6C60_3788.
2) dTDP-glucose <=> dTDP-4-oxo-6-deoxy-D-glucose. dTDP-glucose <=> dTDP-4-oxo-6-deoxy-D-glucose + H2O (R06513, EC 4.2.1.46). Catalysed by dTDP-glucose 4,6-dehydratase: E6C60_3786.
3) dTDP-4-oxo-6-deoxy-D-glucose <=> dTDP-4-dehydro-beta-L-rhamnose (R06514, EC 5.1.3.13). Catalysed by dTDP-4-dehydrorhamnose 3,5-epimerase: E6C60_3787.
4) dTDP-4-dehydro-beta-L-rhamnose <=> dTDP-L-rhamnose. dTDP-L-rhamnose + NADP+ <=> dTDP-4-dehydro-beta-L-rhamnose + NADPH + H+ (R02777, EC 1.1.1.133). Catalysed by dTDP-4-dehydrorhamnose reductase: E6C60_1193, E6C60_3785.

## Reaction sequence 36 (genes listed for only part of it)
1) D-Glucose 1-phosphate <=> UDP-glucose. UTP + D-Glucose 1-phosphate <=> Diphosphate + UDP-glucose (R00289, EC 2.7.7.9). Catalysed by UTP--glucose-1-phosphate uridylyltransferase: E6C60_2337, E6C60_3374, E6C60_3802.
2) UDP-glucose <=> Amylose. Reaction R00292. No gene is listed for this step.
3) From the substrate of step 1: D-Glucose 1-phosphate <=> ADP-glucose. ATP + D-Glucose 1-phosphate <=> Diphosphate + ADP-glucose (R00948, EC 2.7.7.27). Catalysed by glucose-1-phosphate adenylyltransferase: E6C60_1216, E6C60_1217, E6C60_2087.
4) ADP-glucose <=> Amylose. ADP-glucose + Amylose <=> ADP + Amylose (R02421, EC 2.4.1.21). Catalysed by starch synthase: E6C60_2089.
5) Amylose <=> Starch (R02110, EC 2.4.1.18). Catalysed by 1,4-alpha-glucan branching enzyme: E6C60_2088.

The pathway described above: Metabolic pathways - Paenibacillus algicola
KEGG pathway palo01100
